One subsystem of AGORA 1.03 Staphylococcus hominis subsp. hominis C80, a genome-scale metabolic model of Staphylococcus hominis subsp. hominis C80: 5 reactions and 6 genes.

- NADH + 2 Nitric oxide + 2 O2 -> H+ + NAD+ + 2 Nitrate in the cytosol. nitric oxide dioxygenase (EC 1.14.12.17), encoded by g.1455.peg.160.
- 2 H+ [cytosol] + Nitrate [cytosol] + Ubiquinol-8 [cytosol] -> H2O [cytosol] + 2 H+ [extracellular space] + Nitrite [cytosol] + Ubiquinone-8 [cytosol]. Nitrate reductase (Ubiquinol-8), encoded by 435837.3.peg.565 and 435837.3.peg.566 and 435837.3.peg.567 and 435837.3.peg.568.
- 2 H+ [cytosol] + Menaquinol 8 [cytosol] + Nitrate [cytosol] -> H2O [cytosol] + 2 H+ [extracellular space] + Menaquinone 8 [cytosol] + Nitrite [cytosol]. Nitrate reductase (Menaquinol-8), encoded by 435837.3.peg.565 and 435837.3.peg.566 and 435837.3.peg.567 and 435837.3.peg.568.
- H+ + NADPH + Nitrate -> H2O + NADP+ + Nitrite in the cytosol. nitrate reductase NADPH, encoded by g.1455.peg.814.
- NADPH + 2 Nitric oxide + 2 O2 -> H+ + NADP+ + 2 Nitrate in the cytosol. nitric oxide dioxygenase (EC 1.14.12.17), encoded by g.1455.peg.160.

Genes: 435837.3.peg.565, 435837.3.peg.566, 435837.3.peg.567, 435837.3.peg.568, g.1455.peg.160, g.1455.peg.814

Subsystem: Nitrogen metabolism